Pathway: Pinene, camphor and geraniol degradation - Paenarthrobacter sp. R1
KEGG pathway phrz00907
Organism: Paenarthrobacter sp. R1 (Prokaryotes > Bacteria > Actinomycetota > Paenarthrobacter)
Projected from a reference pathway through KEGG orthologs, so not all of it need apply to this organism.
Only part of this genome's gene assignments is listed here.
Class: Metabolism > Metabolism of terpenoids and polyketides

Reactions
* 7-Methyl-3-oxo-6-octenoyl-CoA => 5-Methylhex-4-enoyl-CoA. 7-Methyl-3-oxo-6-octenoyl-CoA + CoA <=> 5-Methylhex-4-enoyl-CoA + Acetyl-CoA (R08091, EC 2.3.1.16). Catalysed by acetyl-CoA acyltransferase: QN084_20100.
* (2E)-5-Methylhexa-2,4-dienoyl-CoA => 3-Hydroxy-5-methylhex-4-enoyl-CoA. (2E)-5-Methylhexa-2,4-dienoyl-CoA + H2O <=> 3-Hydroxy-5-methylhex-4-enoyl-CoA (R08093, EC 4.2.1.17). Catalysed by enoyl-CoA hydratase: QN084_14070.
* 5-Methyl-3-oxo-4-hexenoyl-CoA => 3-Methylcrotonyl-CoA. 5-Methyl-3-oxo-4-hexenoyl-CoA + CoA <=> 3-Methylcrotonyl-CoA + Acetyl-CoA (R08095, EC 2.3.1.16). Catalysed by acetyl-CoA acyltransferase: QN084_20100.
* cis-2-Methyl-5-isopropylhexa-2,5-dienoyl-CoA => 3-Hydroxy-2,6-dimethyl-5-methylene-heptanoyl-CoA. cis-2-Methyl-5-isopropylhexa-2,5-dienoyl-CoA + H2O <=> 3-Hydroxy-2,6-dimethyl-5-methylene-heptanoyl-CoA (R06411, EC 4.2.1.17). Catalysed by enoyl-CoA hydratase: QN084_14070.
* trans-2-Methyl-5-isopropylhexa-2,5-dienoyl-CoA => 3-Hydroxy-2,6-dimethyl-5-methylene-heptanoyl-CoA. trans-2-Methyl-5-isopropylhexa-2,5-dienoyl-CoA + H2O <=> 3-Hydroxy-2,6-dimethyl-5-methylene-heptanoyl-CoA (R06412, EC 4.2.1.17). Catalysed by enoyl-CoA hydratase: QN084_14070.
